Organism: Mus musculus
Category: Metabolic
Propagated by homology from PW026647

Description
A triglyceride (TG, triacylglycerol, TAG, or triacylglyceride) is an ester derived from glycerol and three fatty acids. Triglycerides are the main constituents of body fat in humans and other animals, as well as vegetable fat. They are also present in the blood to enable the bidirectional transference of adipose fat and blood glucose from the liver, and are a major component of human skin oils. (Wikipedia) De novo biosynthesis of triglycerides is also known as the phosphatidic acid pathway, and it is mainly associated with the liver and adipose tissue. All membrane-localized enzymes are coloured dark green in the image. First, dihydroxyacetone phosphate (or glycerone phosphate) from glycolysis is used by the cytosolic enzyme glycerol-3-phosphate dehydrogenase [NAD(+)] to synthesize sn-glycerol 3-phosphate. Second, the mitochondrial outer membrane enzyme glycerol-3-phosphate acyltransferase esterifies an acyl-group to the sn-1 position of sn-glycerol 3-phosphate to form 1-acyl-sn-glycerol 3-phosphate (lysophosphatidic acid or LPA). The next three steps are localized to the endoplasmic reticulum membrane. The enzyme 1-acyl-sn-glycerol-3-phosphate acyltransferase converts LPA into phosphatidic acid (1,2-diacyl-sn-glycerol 3-phosphate) by esterifying an acyl-group to the sn-2 position of the glycerol backbone. Next, magnesium-dependent phosphatidate phosphatase catalyzes the conversion of phosphatidic acid into diacylglycerol. Last, the enzyme diacylglycerol O-acyltransferase synthesizes triacylglycerol from diacylglycerol and a fatty acyl-CoA.

Reactions among these elements
1. Dihydroxyacetone phosphate + NADH => Glycerol 3-phosphate + NAD; enzyme: Glycerol-3-phosphate dehydrogenase [NAD(+)], cytoplasmic (Gpd1)
2. Stearidonoyl-CoA + Glycerol 3-phosphate => Coenzyme A + LysoPA(18:4(6Z,9Z,12Z,15Z)/0:0); enzyme: Glycerol-3-phosphate acyltransferase (Gpam)
3. LysoPA(18:4(6Z,9Z,12Z,15Z)/0:0) + Tetradecanoyl-CoA  => Coenzyme A + PA(18:4(6Z,9Z,12Z,15Z)/14:0); enzyme: 1-Acyl-sn-glycerol-3-phosphate acyltransferase
4. PA(18:4(6Z,9Z,12Z,15Z)/14:0) + Water => DG(18:4(6Z,9Z,12Z,15Z)/14:0/0:0) + Phosphate; enzyme: Phosphatidate phosphatase
5. DG(18:4(6Z,9Z,12Z,15Z)/14:0/0:0) + Docosahexaenoyl-CoA => TG(18:4(6Z,9Z,12Z,15Z)/14:0/22:6(4Z,7Z,10Z,13Z,16Z,19Z)) + Coenzyme A; enzyme: Diacylglycerol O-acyltransferase

Proteins
Glycerol-3-phosphate dehydrogenase [NAD(+)], cytoplasmic (Gpd1, P13707); Glycerol-3-phosphate dehydrogenase [NAD(+)], cytoplasmic (Gpd1, Q5DTS5); Glycerol-3-phosphate acyltransferase; 1-acyl-sn-glycerol-3-phosphate acyltransferase

Genes in the diagram
Gpam, Agpat1, Lpin1, Dgat1

Metabolites
Coenzyme A; DG(18:4(6Z,9Z,12Z,15Z)/14:0/0:0); Dihydroxyacetone phosphate; Docosahexaenoyl-CoA; Glycerol 3-phosphate; Hydrogen Ion; LysoPA(18:4(6Z,9Z,12Z,15Z)/0:0); NAD; NADH; PA(18:4(6Z,9Z,12Z,15Z)/14:0); Phosphate; Stearidonoyl-CoA; Tetradecanoyl-CoA ; TG(18:4(6Z,9Z,12Z,15Z)/14:0/22:6(4Z,7Z,10Z,13Z,16Z,19Z)); Water

Pathway: De Novo Triacylglycerol Biosynthesis TG(18:4(6Z,9Z,12Z,15Z)/14:0/22:6(4Z,7Z,10Z,13Z,16Z,19Z)) (PW140451)